One subsystem of AGORA2 Bacillus cereus W, a genome-scale metabolic model of Bacillus cereus W, version 2.01: 19 reactions and 10 genes.

reaction | equation | compartment | EC | gene rule | PMID
alpha-amino acid:NAD+ oxidoreductase (deaminating) | alpha-Amino acid + H2O + NAD+ <=> 2-Oxocarboxylate + NADH + Ammonium | cytosol | - | BCW_RS15520 or WP_001162675.1 | -
Hydrolysis of L-alanyl-L-aspartate | L-alanyl-L-aspartate + H2O <=> L-alanine + L-aspartate | cytosol | 3.4.11.23 | (BCW_RS26535 or WP_000628423.1 or BCW_RS23985 or BCW_RS08485) or BCW_RS05135 or (BCW_RS15695 or BCW_RS20005) or BCW_RS09030 | -
Hydrolysis of L-alanyl-L-glutamine | L-alanyl-L-glutamine + H2O <=> L-alanine + L-glutamine | cytosol | 3.4.11.23 | (BCW_RS26535 or WP_000628423.1 or BCW_RS23985 or BCW_RS08485) or BCW_RS05135 or (BCW_RS15695 or BCW_RS20005) or BCW_RS09030 | -
Hydrolysis of L-alanyl-L-glutamate | L-alanyl-L-glutamate + H2O <=> L-alanine + L-glutamate | cytosol | 3.4.11.23 | (BCW_RS26535 or BCW_RS23985 or WP_000628423.1 or BCW_RS08485) or BCW_RS05135 or (BCW_RS15695 or BCW_RS20005) or BCW_RS09030 | -
Hydrolysis of L-alanylglycine | L-alanylglycine + H2O <=> L-alanine + Glycine | cytosol | 3.4.11.23 | (BCW_RS08485 or BCW_RS26535 or BCW_RS23985 or WP_000628423.1) or BCW_RS05135 or (BCW_RS15695 or BCW_RS20005) or BCW_RS09030 | -
Hydrolysis of L-alanyl-L-histidine | L-alanyl-L-histidine + H2O <=> L-alanine + L-histidine | cytosol | 3.4.11.23 | (WP_000628423.1 or BCW_RS23985 or BCW_RS26535 or BCW_RS08485) or BCW_RS05135 or (BCW_RS20005 or BCW_RS15695) or BCW_RS09030 | -
Hydrolysis of L-alanyl-L-leucine | L-alanyl-L-leucine + H2O <=> L-alanine + L-leucine | cytosol | 3.4.11.23 | (BCW_RS08485 or BCW_RS26535 or WP_000628423.1 or BCW_RS23985) or BCW_RS05135 or (BCW_RS20005 or BCW_RS15695) or BCW_RS09030 | -
Hydrolysis of L-alanyl-L-threonine | L-alanyl-L-threonine + H2O <=> L-alanine + L-threonine | cytosol | 3.4.11.23 | (WP_000628423.1 or BCW_RS23985 or BCW_RS26535 or BCW_RS08485) or BCW_RS05135 or (BCW_RS20005 or BCW_RS15695) or BCW_RS09030 | -
Hydrolysis of L-methionyl-L-alanine | H2O + L-methionyl-L-alanine <=> L-alanine + L-methionine | cytosol | 3.4.11.23 | (BCW_RS08485 or BCW_RS26535 or WP_000628423.1 or BCW_RS23985) or BCW_RS05135 or (BCW_RS20005 or BCW_RS15695) or BCW_RS09030 | -
Hydrolysis of Glycyl-L-methionine | Glycyl-L-methionine + H2O <=> Glycine + L-methionine | cytosol | 3.4.11.23 | (BCW_RS08485 or WP_000628423.1 or BCW_RS23985 or BCW_RS26535) or BCW_RS05135 or (BCW_RS20005 or BCW_RS15695) or BCW_RS09030 | -
Hydrolysis of Glycyl-L-asparagine | Glycyl-L-asparagine + H2O <=> L-asparagine + Glycine | cytosol | 3.4.11.23 | (WP_000628423.1 or BCW_RS23985 or BCW_RS26535 or BCW_RS08485) or BCW_RS05135 or (BCW_RS20005 or BCW_RS15695) or BCW_RS09030 | -
Hydrolysis of Glycyl-L-aspartate | Glycyl-L-aspartate + H2O <=> L-aspartate + Glycine | cytosol | 3.4.11.23 | (BCW_RS08485 or BCW_RS26535 or WP_000628423.1 or BCW_RS23985) or BCW_RS05135 or (BCW_RS15695 or BCW_RS20005) or BCW_RS09030 | -
Hydrolysis of Glycyl-L-glutamine | Glycyl-L-glutamine + H2O <=> L-glutamine + Glycine | cytosol | 3.4.11.23 | (BCW_RS08485 or BCW_RS26535 or BCW_RS23985 or WP_000628423.1) or BCW_RS05135 or (BCW_RS20005 or BCW_RS15695) or BCW_RS09030 | -
Hydrolysis of Glycyl-L-glutamate | Glycyl-L-glutamate + H2O <=> L-glutamate + Glycine | cytosol | 3.4.11.23 | (BCW_RS08485 or BCW_RS26535 or WP_000628423.1 or BCW_RS23985) or BCW_RS05135 or (BCW_RS15695 or BCW_RS20005) or BCW_RS09030 | -
Hydrolysis of Glycylleucine | Glycylleucine + H2O <=> Glycine + L-leucine | cytosol | 3.4.11.2 | (BCW_RS08485 or BCW_RS23985 or WP_000628423.1 or BCW_RS26535) or BCW_RS05135 or (BCW_RS15695 or BCW_RS20005) or BCW_RS09030 | -
Hydrolysis of Glycylphenylalanine | Glycylphenylalanine + H2O <=> Glycine + L-phenylalanine | cytosol | 3.4.11.2 | (BCW_RS26535 or BCW_RS23985 or WP_000628423.1 or BCW_RS08485) or BCW_RS05135 or (BCW_RS15695 or BCW_RS20005) or BCW_RS09030 | -
Hydrolysis of Prolylglycine | Glycylproline + H2O <=> Glycine + L-proline | cytosol | 3.4.13.18 | (BCW_RS23985 or WP_000628423.1 or BCW_RS26535 or BCW_RS08485) or BCW_RS05135 or (BCW_RS20005 or BCW_RS15695) or BCW_RS09030 | -
Hydrolysis of Glycyl-L-tyrosine | Glycyl-L-tyrosine + H2O <=> Glycine + L-tyrosine | cytosol | 3.4.11.23 | (BCW_RS08485 or BCW_RS23985 or WP_000628423.1 or BCW_RS26535) or BCW_RS05135 or (BCW_RS20005 or BCW_RS15695) or BCW_RS09030 | -
Gly-Cys aminopeptidase | Gly-Cys + H2O => L-cysteine + Glycine | cytosol | - | (BCW_RS08485 or BCW_RS26535 or WP_000628423.1 or BCW_RS23985) or BCW_RS05135 or (BCW_RS15695 or BCW_RS20005) or BCW_RS09030 | -

Subsystem: Peptide metabolism